Cofactor and Prosthetic Group Biosynthesis in an organism or community that the file does not name
Subsystem of NL_bin_23_pep (JianfengLiu1/Biohydrogen_GEMs_iMeta), a genome-scale metabolic model of an organism or community that the file does not name. It holds 56 reactions and 26 genes.
The model file names no subsystems; reactions are grouped by the subsystem or pathway that their identifiers have in BiGG, VMH, KEGG or MetaCyc, so a group may be only a fragment of its pathway.

1. L-aspartate oxidase (ASPO5), EC 1.5.99
   L-Aspartate + Fumarate → H+ + Iminoaspartate + Succinate  (cytosol)
   Genes: NL_bin_23_GM000299

2. Quinolinate synthase (QULNS), EC 2.5.1.72
   Dihydroxyacetone phosphate + Iminoaspartate → 2 H2O + Phosphate + Quinolinate  (cytosol)

3. Nicotinate-nucleotide diphosphorylase (carboxylating) (NNDPR), EC 2.4.2.19
   2 H+ + 5-Phospho-alpha-D-ribose 1-diphosphate + Quinolinate → CO2 + Nicotinate D-ribonucleotide + Diphosphate  (cytosol)

4. L-aspartate oxidase (ASPO6), EC 1.4.3.16
   L-Aspartate + O2 → Hydrogen peroxide + H+ + Iminoaspartate  (cytosol)
   Genes: NL_bin_23_GM000299

5. 3,4-Dihydroxy-2-butanone-4-phosphate synthase (DB4PS), EC 4.1.99.12
   D-Ribulose 5-phosphate → 3,4-dihydroxy-2-butanone 4-phosphate + Formate  (cytosol)

6. Riboflavin synthase (RBFSa), EC 2.5.1.78, 2.5.1.9
   4-(1-D-Ribitylamino)-5-aminouracil + 3,4-dihydroxy-2-butanone 4-phosphate → 6,7-Dimethyl-8-(1-D-ribityl)lumazine + 2 H2O + Phosphate  (cytosol)

7. Riboflavin synthase (RBFSb), EC 2.5.1.9
   2 6,7-Dimethyl-8-(1-D-ribityl)lumazine → 4-(1-D-Ribitylamino)-5-aminouracil + Riboflavin C17H20N4O6  (cytosol)

8. Riboflavin kinase (RBFK), EC 2.7.1.26
   ATP + Riboflavin C17H20N4O6 → ADP + FMN C17H19N4O9P + H+  (cytosol)

9. FMN adenylyltransferase (FMNAT), EC 2.7.7.2
   ATP + FMN C17H19N4O9P + H+ → Flavin adenine dinucleotide oxidized + Diphosphate  (cytosol)

10. FMN reductase (FMNRx2), EC 1.5.1.-, 1.5.1.38, 1.5.1.39
   FMN C17H19N4O9P + H+ + Nicotinamide adenine dinucleotide phosphate - reduced → Reduced FMN + Nicotinamide adenine dinucleotide phosphate  (cytosol)
   Genes: NL_bin_23_GM000702

11. Erythrose 4-phosphate dehydrogenase (E4PD), EC 1.2.1.72
   D-Erythrose 4-phosphate + H2O + Nicotinamide adenine dinucleotide ⇌ 4-Phospho-D-erythronate + 2 H+ + Nicotinamide adenine dinucleotide - reduced  (cytosol)
   Genes: NL_bin_23_GM001206

12. Erythronate 4-phosphate (4per) dehydrogenase (PERD), EC 1.1.1.290
   4-Phospho-D-erythronate + Nicotinamide adenine dinucleotide ⇌ H+ + Nicotinamide adenine dinucleotide - reduced + 2-Oxo-3-hydroxy-4-phosphobutanoate  (cytosol)
   Genes: NL_bin_23_GM000361

13. O-Phospho-4-hydroxy-L-threonine:2-oxoglutarate aminotransferase (OHPBAT), EC 2.6.1.52
   L-Glutamate + 2-Oxo-3-hydroxy-4-phosphobutanoate ⇌ 2-Oxoglutarate + O-Phospho-4-hydroxy-L-threonine  (cytosol)

14. 4-Hydroxy-L-threonine synthase (4HTHRS), EC 4.2.3.1
   H2O + O-Phospho-4-hydroxy-L-threonine → 4-Hydroxy-L-threonine + Phosphate  (cytosol)

15. Glutathione hydralase (periplasmic) (GTHRDHpp), EC 3.4.19.13
   Reduced glutathione + H2O → Cys Gly + L-Glutamate  (periplasm)

16. GTP cyclohydrolase II (25drapp) (GTPCII2), EC 3.5.4.25
   GTP + 3 H2O → 2,5-Diamino-6-(ribosylamino)-4-(3H)-pyrimidinone 5'-phosphate + Formate + 2 H+ + Diphosphate  (cytosol)

17. Diaminohydroxyphosphoribosylaminopryrimidine deaminase (25drapp) (DHPPDA2), EC 3.5.4.26
   2,5-Diamino-6-(ribosylamino)-4-(3H)-pyrimidinone 5'-phosphate + H2O + H+ → 5-Amino-6-(5'-phosphoribosylamino)uracil + Ammonium  (cytosol)
   Genes: NL_bin_23_GM000055

18. 5-amino-6-(5-phosphoribosylamino)uracil reductase (APRAUR), EC 1.1.1.193
   5-Amino-6-(5'-phosphoribosylamino)uracil + H+ + Nicotinamide adenine dinucleotide phosphate - reduced → 5-Amino-6-(5'-phosphoribitylamino)uracil + Nicotinamide adenine dinucleotide phosphate  (cytosol)
   Genes: NL_bin_23_GM000055

19. Pyrimidine phosphatase (PMDPHT), EC 3.1.3.-, 3.1.3.104
   5-Amino-6-(5'-phosphoribitylamino)uracil + H2O → 4-(1-D-Ribitylamino)-5-aminouracil + Phosphate  (cytosol)

20. Hydroxyethylthiazole kinase (HETZK), EC 2.7.1.50
   4-Methyl-5-(2-hydroxyethyl)-thiazole + ATP → 4-Methyl-5-(2-phosphoethyl)-thiazole + ADP + H+  (cytosol)

21. Thiamine-phosphate diphosphorylase (TMPPP), EC 2.5.1.3
   2-Methyl-4-amino-5-hydroxymethylpyrimidine diphosphate + 4-Methyl-5-(2-phosphoethyl)-thiazole + H+ → Diphosphate + Thiamin monophosphate  (cytosol)
   Genes: NL_bin_23_GM000373 or NL_bin_23_GM000497

22. Thiamine-phosphate kinase (TMPK), EC 2.7.4.16
   ATP + Thiamin monophosphate → ADP + Thiamine diphosphate  (cytosol)

23. Hydroxymethylpyrimidine kinase (ATP) (HMPK1), EC 2.7.1.49
   4-Amino-5-hydroxymethyl-2-methylpyrimidine + ATP → 4-Amino-2-methyl-5-phosphomethylpyrimidine + ADP + H+  (cytosol)
   Genes: NL_bin_23_GM000373

24. Phosphomethylpyrimidine kinase (PMPK), EC 2.7.4.7
   4-Amino-2-methyl-5-phosphomethylpyrimidine + ATP → 2-Methyl-4-amino-5-hydroxymethylpyrimidine diphosphate + ADP  (cytosol)
   Genes: NL_bin_23_GM000373

25. Lipoate-ATP adenylate transferase (LIPATPT), EC 2.7.7.63, 6.3.1.20
   ATP + Lipoate + H+ → Lipoyl-AMP + Diphosphate  (cytosol)
   Genes: NL_bin_23_GM000708

26. Lipoyl-adenylate protein ligase (LIPAMPL)
   Lipoyl-AMP → AMP + Lipoate (protein bound)  (cytosol)
   Genes: NL_bin_23_GM000708 or NL_bin_23_GM000940

27. 3-methyl-2-oxobutanoate hydroxymethyltransferase (MOHMT), EC 2.1.2.11
   3-Methyl-2-oxobutanoate + H2O + 5,10-Methylenetetrahydrofolate → 2-Dehydropantoate + 5,6,7,8-Tetrahydrofolate  (cytosol)
   Genes: NL_bin_23_GM000890

28. 2-dehydropantoate 2-reductase (DPR), EC 1.1.1.169
   2-Dehydropantoate + H+ + Nicotinamide adenine dinucleotide phosphate - reduced → Nicotinamide adenine dinucleotide phosphate + (R)-Pantoate  (cytosol)
   Genes: NL_bin_23_GM000889

29. Pantothenate synthase (PANTS), EC 6.3.2.1
   Beta-Alanine + ATP + (R)-Pantoate → AMP + H+ + (R)-Pantothenate + Diphosphate  (cytosol)
   Genes: NL_bin_23_GM000479

30. NAD diphosphatase (NADDP), EC 3.6.1.22, 3.6.1.9
   H2O + Nicotinamide adenine dinucleotide → AMP + 2 H+ + NMN  (cytosol)
   Genes: NL_bin_23_GM000941

31. Nicotinamide-nucleotide adenylyltransferase (NMNAT), EC 2.7.7.1, 2.7.7.18
   ATP + H+ + NMN → Nicotinamide adenine dinucleotide + Diphosphate  (cytosol)
   Genes: NL_bin_23_GM001154

32. Nicotinamide-nucleotide amidase (NMNDA), EC 3.5.1.42
   H2O + NMN → Ammonium + Nicotinate D-ribonucleotide  (cytosol)
   Genes: NL_bin_23_GM001426

33. NAD kinase (NADK), EC 2.7.1.23
   ATP + Nicotinamide adenine dinucleotide → ADP + H+ + Nicotinamide adenine dinucleotide phosphate  (cytosol)
   Genes: NL_bin_23_GM001395

34. Nicotinamidase (NNAM), EC 3.5.1.19
   H2O + Nicotinamide → Nicotinate + Ammonium  (cytosol)

35. Naphthoate synthase (NPHS), EC 4.1.3.36
   O-Succinylbenzoyl-CoA → Coenzyme A + 1,4-Dihydroxy-2-naphthoate  (cytosol)

36. 1,4-dihydroxy-2-naphthoate octaprenyltransferase (DHNAOT4), EC 2.5.1.74
   1,4-Dihydroxy-2-naphthoate + H+ + All-trans-Octaprenyl diphosphate → 2-Demethylmenaquinol 8 + CO2 + Diphosphate  (cytosol)

37. Pyridoxal 5-phosphate synthase (PYDXS), EC 4.3.3.6
   Glyceraldehyde 3-phosphate + L-Glutamine + D-Ribulose 5-phosphate ⇌ L-Glutamate + 3 H2O + H+ + Phosphate + Pyridoxal 5'-phosphate  (cytosol)

38. Glutamyl-tRNA synthetase (GLUTRS), EC 6.1.1.17, 6.1.1.24
   ATP + L-Glutamate + TRNA (Glu) → AMP + L-Glutamyl-tRNA(Glu) + Diphosphate  (cytosol)
   Genes: NL_bin_23_GM000138

39. Glutamyl-tRNA reductase (GLUTRR), EC 1.2.1.70
   L-Glutamyl-tRNA(Glu) + H+ + Nicotinamide adenine dinucleotide phosphate - reduced → L-Glutamate 1-semialdehyde + Nicotinamide adenine dinucleotide phosphate + TRNA (Glu)  (cytosol)

40. Glutamate-1-semialdehyde aminotransferase (G1SAT), EC 5.4.3.8
   L-Glutamate 1-semialdehyde ⇌ 5-Amino-4-oxopentanoate  (cytosol)
   Genes: NL_bin_23_GM000759

41. GSEALD
   L-Glutamate 1-semialdehyde + H2O + Nicotinamide adenine dinucleotide phosphate → L-Glutamate + 2 H+ + Nicotinamide adenine dinucleotide phosphate - reduced  (cytosol)

42. D-alanine transaminase (ALATA_D2)
   D-Alanine + Pyridoxal 5'-phosphate → Pyridoxamine 5'-phosphate + Pyruvate  (cytosol)
   Genes: NL_bin_23_GM001022

43. 1-deoxy-D-xylulose 5-phosphate synthase (DXPS), EC 2.2.1.7
   Glyceraldehyde 3-phosphate + H+ + Pyruvate → CO2 + 1-deoxy-D-xylulose 5-phosphate  (cytosol)
   Genes: NL_bin_23_GM001393

44. 1-deoxy-D-xylulose reductoisomerase (DXPRIi), EC 1.1.1.267
   1-deoxy-D-xylulose 5-phosphate + H+ + Nicotinamide adenine dinucleotide phosphate - reduced → 2-C-methyl-D-erythritol 4-phosphate + Nicotinamide adenine dinucleotide phosphate  (cytosol)
   Genes: NL_bin_23_GM001326

45. 2-C-methyl-D-erythritol 4-phosphate cytidylyltransferase (MEPCT), EC 2.7.7.60
   2-C-methyl-D-erythritol 4-phosphate + CTP + H+ → 4-(cytidine 5'-diphospho)-2-C-methyl-D-erythritol + Diphosphate  (cytosol)
   Genes: NL_bin_23_GM000115

46. 4-(cytidine 5'-diphospho)-2-C-methyl-D-erythritol kinase (CDPMEK), EC 2.7.1.148
   4-(cytidine 5'-diphospho)-2-C-methyl-D-erythritol + ATP → 2-phospho-4-(cytidine 5'-diphospho)-2-C-methyl-D-erythritol + ADP + H+  (cytosol)

47. 2-C-methyl-D-erythritol 2,4-cyclodiphosphate synthase (MECDPS), EC 4.6.1.12
   2-phospho-4-(cytidine 5'-diphospho)-2-C-methyl-D-erythritol → 2-C-methyl-D-erythritol 2,4-cyclodiphosphate + CMP  (cytosol)
   Genes: NL_bin_23_GM000115

48. 2C-methyl-D-erythritol 2,4 cyclodiphosphate dehydratase (MECDPDH2)
   2-C-methyl-D-erythritol 2,4-cyclodiphosphate + Nicotinamide adenine dinucleotide - reduced → 1-hydroxy-2-methyl-2-(E)-butenyl 4-diphosphate + H2O + Nicotinamide adenine dinucleotide  (cytosol)
   Genes: NL_bin_23_GM001328

49. 1-hydroxy-2-methyl-2-(E)-butenyl 4-diphosphate reductase (dmpp) (DMPPS), EC 1.17.1.2
   1-hydroxy-2-methyl-2-(E)-butenyl 4-diphosphate + H+ + Nicotinamide adenine dinucleotide - reduced → Dimethylallyl diphosphate + H2O + Nicotinamide adenine dinucleotide  (cytosol)
   Genes: NL_bin_23_GM000090

50. Dimethylallyltranstransferase (DMATT), EC 2.5.1.1
   Dimethylallyl diphosphate + Isopentenyl diphosphate → Geranyl diphosphate + Diphosphate  (cytosol)
   Genes: NL_bin_23_GM001392

51. Geranyltranstransferase (GRTT), EC 2.5.1.10
   Geranyl diphosphate + Isopentenyl diphosphate → Farnesyl diphosphate + Diphosphate  (cytosol)
   Genes: NL_bin_23_GM001392

52. Octaprenyl pyrophosphate synthase (OCTDPS), EC 2.5.1.90
   Farnesyl diphosphate + 5 Isopentenyl diphosphate → All-trans-Octaprenyl diphosphate + 5 Diphosphate  (cytosol)

53. Undecaprenyl diphosphate synthase (UDCPDPS), EC 2.5.1.31
   Farnesyl diphosphate + 8 Isopentenyl diphosphate + H+ → 8 Diphosphate + Undecaprenyl diphosphate  (cytosol)
   Genes: NL_bin_23_GM001324

54. 1-hydroxy-2-methyl-2-(E)-butenyl 4-diphosphate reductase (ipdp) (IPDPS), EC 1.17.1.2
   1-hydroxy-2-methyl-2-(E)-butenyl 4-diphosphate + H+ + Nicotinamide adenine dinucleotide - reduced → H2O + Isopentenyl diphosphate + Nicotinamide adenine dinucleotide  (cytosol)
   Genes: NL_bin_23_GM000090

55. Thiazole phosphate synthesis (THZPSN)
   ATP + L-Cysteine + 1-deoxy-D-xylulose 5-phosphate + L-Tyrosine → 4-Hydroxy-benzyl alcohol + 4-Methyl-5-(2-phosphoethyl)-thiazole + L-Alanine + AMP + CO2 + H2O + H+ + Diphosphate  (cytosol)

56. Alanine transaminase (ALATA_L2)
   L-Alanine + Pyridoxal 5'-phosphate → Pyridoxamine 5'-phosphate + Pyruvate  (cytosol)
   Genes: NL_bin_23_GM001022